Model Exported from COBRA Toolbox (Ampholyt/ppa-yli-comparison): Tyrosine Tryptophan and Phenylalanine Metabolism
Organism: Yarrowia lipolytica CLIB122
55 reactions and 37 genes.

- H2O + NAD+ + Phenylacetaldehyde -> 2 H + Nicotinamide adenine dinucleotide reduced + Phenylacetic_acid in the cytoplasm. aldehyde dehydrogenase phenylacetaldehyde NAD, encoded by YALI0D07942g or YALI0F04444g.
- H2O + Indole 3 acetaldehyde + NAD+ -> 2 H + Indole 3 acetate + Nicotinamide adenine dinucleotide reduced in the mitochondrion. aldehyde dehydrogenase indole 3 acetaldehyde NAD mitochondrial (EC 1.2.1.3), encoded by YALI0C03025g.
- H2O + Indole 3 acetaldehyde + NADP+ -> 2 H + Indole 3 acetate + Nicotinamide adenine dinucleotide phosphate reduced in the mitochondrion. aldehyde dehydrogenase indole 3 acetaldehyde NADP mitochondrial (EC 1.2.1.5), encoded by YALI0B01298g and YALI0C03025g and YALI0E00264g and YALI0F23793g. Closed in the default model.
- Acetaldehyde + H2O + NAD+ -> Acetate + 2 H + Nicotinamide adenine dinucleotide reduced in the mitochondrion. aldehyde dehydrogenase acetylaldehyde NAD mitochondrial (EC 1.2.1.3, 1.2.1.5), encoded by YALI0C03025g.
- Acetaldehyde + H2O + NAD+ -> Acetate + 2 H + Nicotinamide adenine dinucleotide reduced in the cytoplasm. aldehyde dehydrogenase acetaldehyde NADP (EC 1.2.1.-, 1.2.1.4, 1.2.1.5), encoded by YALI0C03025g.
- Acetaldehyde + H2O + NADP+ -> Acetate + 2 H + Nicotinamide adenine dinucleotide phosphate reduced in the mitochondrion. aldehyde dehydrogenase acetylaldehyde NADP mitochondrial (EC 1.2.1.-, 1.2.1.4, 1.2.1.5), encoded by YALI0C03025g. Closed in the default model.
- H2O + 2_Phenylacetamide -> Ammonium + Phenylacetic_acid in the cytoplasm. amidase (EC 3.5.1.11, 3.5.1.4), encoded by YALI0E11847g.
- H2O + Indole 3 acetamide -> Indole 3 acetate + Ammonium in the cytoplasm. amidase (EC 3.5.1.4), encoded by YALI0E11847g.
- 2 Hydrogen_peroxide -> 2 H2O + O2 in the peroxisome. catalase A peroxisomal (EC 1.11.1.21, 1.11.1.6), encoded by YALI0F30987g.
- D Erythrose 4 phosphate + H2O + Phosphoenolpyruvate -> 2 Dehydro 3 deoxy D arabino heptonate 7 phosphate + Phosphate in the cytoplasm. 3 deoxy D arabino heptulosonate 7 phosphate synthetase (EC 2.5.1.54), encoded by YALI0C06952g or YALI0B20020g.
- 2 Dehydro 3 deoxy D arabino heptonate 7 phosphate -> 3_Dehydroquinate + Phosphate in the cytoplasm. 3 dehydroquinate synthase (EC 4.2.3.4), encoded by YALI0F12639g.
- 3_Dehydroquinate -> 3_Dehydroshikimate + H2O in the cytoplasm. 3 dehydroquinate dehydratase irreversible (EC 4.2.1.10), encoded by YALI0F12639g.
- 3_Dehydroshikimate + H + Nicotinamide adenine dinucleotide phosphate reduced -> NADP+ + Shikimate in the cytoplasm. shikimate dehydrogenase, encoded by YALI0F12639g.
- ATP + Shikimate -> ADP + H + Shikimate 5 phosphate in the cytoplasm. shikimate kinase (EC 2.7.1.71), encoded by YALI0F12639g.
- Phosphoenolpyruvate + Shikimate 5 phosphate -> 5 O 1 Carboxyvinyl 3 phosphoshikimate + Phosphate in the cytoplasm. 3 phosphoshikimate 1 carboxyvinyltransferase irreversible, encoded by YALI0F12639g.
- 5 O 1 Carboxyvinyl 3 phosphoshikimate -> chorismate + Phosphate in the cytoplasm. chorismate synthase (EC 4.2.3.5), encoded by YALI0D17930g.
- chorismate -> Prephenate in the cytoplasm. chorismate mutase (EC 5.4.99.5), encoded by YALI0E17479g.
- NAD+ + Prephenate -> 3 4 Hydroxyphenyl pyruvate + CO2 + Nicotinamide adenine dinucleotide reduced in the cytoplasm. prephenate dehydrogenase (EC 1.3.1.12), no gene assigned. Closed in the default model.
- 3 4 Hydroxyphenyl pyruvate + O2 -> CO2 + Homogentisate in the cytoplasm. 4 Hydroxyphenylpyruvateoxygen oxidoreductase (EC 1.13.11.27), no gene assigned.
- Homogentisate + O2 -> 4_Maleylacetoacetate + H in the cytoplasm. Homogentisateoxygen 1 2 oxidoreductase decyclizing (EC 1.13.11.5), no gene assigned.
- 4_Maleylacetoacetate -> 4_Fumarylacetoacetate in the cytoplasm. maleylacetoacetate isomerase (EC 5.2.1.2), no gene assigned.
- 4_Fumarylacetoacetate + H2O -> Acetoacetate + Fumarate + H in the cytoplasm. fumarylacetoacetase (EC 3.7.1.2), no gene assigned.
- 2_Oxoglutarate + L_Tyrosine <-> 3 4 Hydroxyphenyl pyruvate + L_Glutamate in the cytoplasm. tyrosine transaminase (EC 2.6.1.1, 2.6.1.5, 2.6.1.57), encoded by YALI0E20977g.
- 3 4 Hydroxyphenyl pyruvate + L_Glutamate -> 2_Oxoglutarate + L_Tyrosine in the cytoplasm. tyrosine transaminase irreversible (EC 2.6.1.1, 2.6.1.5, 2.6.1.57), encoded by YALI0E20977g or YALI0C05258g.
- 2_Oxoglutarate + L_Phenylalanine <-> L_Glutamate + Phenylpyruvate in the cytoplasm. phenylalanine transaminase (EC 2.6.1.1, 2.6.1.5, 2.6.1.57), encoded by YALI0C05258g.
- ATP + tRNA Tyr + L_Tyrosine -> AMP + Diphosphate + L Tyrosyl tRNA Tyr in the cytoplasm. tyrosyl tRNA synthetase (EC 6.1.1.1), encoded by YALI0C15224g.
- NADP+ + Prephenate -> 3 4 Hydroxyphenyl pyruvate + CO2 + Nicotinamide adenine dinucleotide phosphate reduced in the cytoplasm. prephenate dehydrogenase NADP (EC 1.3.1.13), encoded by YALI0F17644g.
- H + Prephenate -> CO2 + H2O + Phenylpyruvate in the cytoplasm. prephenate dehydratase (EC 4.2.1.51, 4.2.1.91), encoded by YALI0B17336g.
- D Erythrose 4 phosphate + H2O + Phosphoenolpyruvate -> 2 Dehydro 3 deoxy D arabino heptonate 7 phosphate + Phosphate in the mitochondrion. 2 deoxy D arabino heptulosonate 7 phosphate synthetase mitochondrial (EC 2.5.1.54), encoded by YALI0B20020g.
- Acetyl_CoA + Spermine -> N1_Acetylspermine + Coenzyme_A + H in the cytoplasm. diamine transaminase (EC 2.3.1.57), no gene assigned.
- N1_Acetylspermine + H2O + O2 -> N1_Acetylspermidine + 3_Aminopropanal + Hydrogen_peroxide in the cytoplasm. poylamine oxidase (EC 1.5.3.16), no gene assigned.
- N1_Acetylspermidine + H2O + O2 -> 3_Aminopropanal + N_Acetylputrescine + Hydrogen_peroxide in the cytoplasm. polyamine oxidase, no gene assigned.
- 2 Hydrogen_peroxide -> 2 H2O + O2 in the cytoplasm. catalase (EC 1.11.1.21, 1.11.1.6), encoded by YALI0E34265g and YALI0E34749g and YALI0F30987g.
- H + Indolepyruvate <-> CO2 + Indole 3 acetaldehyde in the cytoplasm. Indole 3 pyruvate decarboxylase (EC 4.1.1.43, 4.1.1.74), encoded by YALI0D06930g.
- H2O + Indole 3 acetaldehyde + NADP+ -> 2 H + Indole 3 acetate + Nicotinamide adenine dinucleotide phosphate reduced in the cytoplasm. aldehyde dehydrogenase indole 3 acetaldehyde NADP (EC 1.2.1.5), encoded by YALI0C03025g.
- ATP + L_Phenylalanine + tRNA Phe -> AMP + L Phenylalanyl tRNA Phe + Diphosphate in the cytoplasm. Phenylalanyl tRNA synthetase (EC 6.1.1.20), encoded by YALI0C18535g and YALI0D16643g and YALI0E22979g.
- ATP + L_Phenylalanine + tRNA Phe -> AMP + L Phenylalanyl tRNA Phe + Diphosphate in the mitochondrion. phenylalanyl tRNA synthetase mitochondrial (EC 6.1.1.20), encoded by YALI0C18535g and YALI0D16643g and YALI0E22979g.
- Acetyl_CoA + Spermidine -> N1_Acetylspermidine + Coenzyme_A + H in the cytoplasm. Spermidine acetyltransferase (EC 2.3.1.57), no gene assigned.
- ATP + tRNA Trp + L_Tryptophan -> AMP + Diphosphate + L Tryptophanyl tRNA Trp in the mitochondrion. Tryptophanyl tRNA synthetase mitochondrial (EC 6.1.1.2), encoded by YALI0B08943g and YALI0C18425g.
- 2_Oxoglutarate + L_Tyrosine <-> 3 4 Hydroxyphenyl pyruvate + L_Glutamate in the mitochondrion. tyrosine transaminase mitochondrial, encoded by YALI0B02178g.
- 2_Oxoglutarate + L_Tyrosine <-> 3 4 Hydroxyphenyl pyruvate + L_Glutamate in the peroxisome. tyrosine transaminase peroxisomal, encoded by YALI0F29337g.
- ATP + tRNA Tyr + L_Tyrosine -> AMP + Diphosphate + L Tyrosyl tRNA Tyr in the mitochondrion. tyrosyl tRNA synthetase mitochondrial (EC 6.1.1.1), encoded by YALI0E29139g.
- 3_Hydroxyanthranilate + O2 -> 2 Amino 3 carboxymuconate semialdehyde + H in the cytoplasm. 3 hydroxyanthranilate 3 4 dioxygenase (EC 1.13.11.6), encoded by YALI0B02852g.
- 2 Amino 3 carboxymuconate semialdehyde + H -> 2 Aminomuconate 6 semialdehyde + CO2 in the cytoplasm. picolinic acid decarboxylase (EC 4.1.1.45), no gene assigned.
- 2 Aminomuconate 6 semialdehyde + H2O + NAD+ -> 2_Aminomuconate + 2 H + Nicotinamide adenine dinucleotide reduced in the cytoplasm. aminomuconate semialdehyde dehydrogenase (EC 1.2.1.32), no gene assigned.
- Anthranilate + 5 Phospho alpha D ribose 1 diphosphate -> Diphosphate + N 5 Phospho D ribosyl anthranilate in the cytoplasm. anthranilate phosphoribosyltransferase (EC 2.4.2.18), encoded by YALI0D27170g.
- N 5 Phospho D ribosyl anthranilate -> 1 2 Carboxyphenylamino 1 deoxy D ribulose 5 phosphate in the cytoplasm. phosphoribosylanthranilate isomerase irreversible (EC 5.3.1.24), encoded by YALI0B07667g.
- 1 2 Carboxyphenylamino 1 deoxy D ribulose 5 phosphate + H -> C 3 Indolyl glycerol 3 phosphate + CO2 + H2O in the cytoplasm. indole 3 glycerol phosphate synthase (EC 4.1.1.48), encoded by YALI0D11110g.
- C 3 Indolyl glycerol 3 phosphate + L_Serine -> Glyceraldehyde 3 phosphate + H2O + L_Tryptophan in the cytoplasm. tryptophan synthase indoleglycerol phosphate (EC 4.2.1.20), encoded by YALI0F24893g.
- O2 + L_Tryptophan -> L_Formylkynurenine in the cytoplasm. L Tryptophanoxygen 2 3 oxidoreductase decyclizing (EC 1.13.11.11, 1.13.11.52), encoded by YALI0F26455g.
- L_Formylkynurenine + H2O -> L_Kynurenine + Formate + H in the cytoplasm. N Formyl L kynurenine amidohydrolase (EC 3.5.1.9), no gene assigned.
- L_Kynurenine + H2O -> L_Alanine + Anthranilate + H in the cytoplasm. kynureninase (EC 3.7.1.3), encoded by YALI0B22902g.
- L_Kynurenine + H + Nicotinamide adenine dinucleotide phosphate reduced + O2 -> H2O + 3 Hydroxy L kynurenine + NADP+ in the cytoplasm. kynurenine 3 monooxygenase (EC 1.14.13.9), encoded by YALI0D09867g.
- H2O + 3 Hydroxy L kynurenine -> 3_Hydroxyanthranilate + L_Alanine in the cytoplasm. 3 Hydroxy L kynurenine hydrolase (EC 3.7.1.3), encoded by YALI0B22902g.
- ATP + tRNA Trp + L_Tryptophan -> AMP + Diphosphate + L Tryptophanyl tRNA Trp in the cytoplasm. Tryptophanyl tRNA synthetase (EC 6.1.1.2), encoded by YALI0B08943g and YALI0C18425g.